Streptomycin biosynthesis in Snodgrassella alvi wkB2
Subsystem of KBase model GCF_000600005.1, a genome-scale metabolic model of Snodgrassella alvi wkB2. It holds 5 reactions and 6 genes.
The model file names no subsystems; reactions are grouped by the subsystem or pathway that their identifiers have in BiGG, VMH, KEGG or MetaCyc, so a group may be only a fragment of its pathway.

1. dTTP:alpha-D-glucose-1-phosphate thymidylyltransferase (rxn01675_c0), EC 2.7.7.24
   Glucose-1-phosphate + TTP <=> PPi + dTDPglucose  (cytosol)
   Genes: murU and rfbA

2. dTDPglucose 4,6-hydro-lyase (rxn01997_c0), EC 4.2.1.46
   dTDPglucose => H2O + dTDP-4-oxo-6-deoxy-D-glucose  (cytosol)
   Genes: rfbB

3. dTDP-4-dehydro-6-deoxy-D-glucose 3,5-epimerase (rxn02000_c0), EC 5.1.3.13
   dTDP-4-oxo-6-deoxy-D-glucose <=> dTDP-4-oxo-L-rhamnose  (cytosol)
   Genes: rfbC

4. dTDP-6-deoxy-L-mannose:NADP+ 4-oxidoreductase (rxn02003_c0), EC 1.1.1.133
   NADP + dTDP-rhamnose <=> NADPH + H+ + dTDP-4-oxo-L-rhamnose  (cytosol)
   Genes: rfbD

5. 1D-myo-Inositol 3-phosphate phosphohydrolase (rxn00883_c0), EC 3.1.3.25
   H2O + Inositol 3-phosphate => Phosphate + L-Inositol  (cytosol)
   Genes: SALWKB2_RS05650

Genes: rfbC, rfbB, murU, rfbA, SALWKB2_RS05650, rfbD